Exchange and demand reactions in Bradyrhizobium japonicum USDA 6
Subsystem of KBase model GCF_000284375.1, a genome-scale metabolic model of Bradyrhizobium japonicum USDA 6. It holds 98 reactions.

Boundary reactions, extracellular space, leaves the system: Gly-Gln; Amylotriose; Gly-Cys; L-Aspartate; Ubiquinone-8; L-methionine R-oxide; Sulfoacetate; hexanesulfonate; Gly-Met; Taurine; Spermidine; Maltohexaose; L-Cysteate; gly-asp-L; Fumarate; D-Glucarate; Gly-Phe; Thyminose; Glycerol-3-phosphate; Isethionate; D-Methionine; Phenylpropanoate; Hg2+; Maltose; Nitrite; MOPS; Ala-His; Uracil; Cys-Gly; H2S2O3; L-Malate; L-Glutamine; Ala-Gln; L-Valine; Cd2+; BIOT; Cbl; L-alanylglycine; Ala-Leu; L-Methionine S-oxide; L-Glutamate; L-Histidine; L-Arabinose; Pb; L-Methionine; Arsenate; CO2; Succinate; Gly-Tyr; methanesulfonate; ala-L-asp-L; Gly-Leu; ala-L-glu-L; L-Lysine; Nitrate; gly-glu-L; met-L-ala-L; D-Mucic acid; Xylose; L-Leucine; Ubiquinol-8; 4-Hydroxy-benzylalcohol; D-Ribose; Arsenite; gly-pro-L; PPi; Putrescine; L-Proline; ethanesulfonate; L-Isoleucine; L-Lactate; 2-Oxoglutarate; butanesulfonate; ala-L-Thr-L; gly-asn-L; Citrate.
Boundary reactions, extracellular space, both ways: Fe2+; Ni2+; Ca2+; O2; H+; Sulfate; Mn2+; Cl-; fe3; K+; Co2+; Phosphate; Cu2+; Zn2+; Mg; D-Glucose; NH3; Na+; H2O.
Boundary reactions, cytosol, leaves the system: Biomass; glycogen(n-1); S-Adenosyl-4-methylthio-2-oxobutanoate.